Anaplerotic Reactions in an organism or community that the file does not name
Subsystem of L_vaginalis (behzadk/ParaGEM), a genome-scale metabolic model of an organism or community that the file does not name. It holds 3 reactions and 3 genes.
The model file names no subsystems; reactions are grouped by the subsystem or pathway that their identifiers have in BiGG, VMH, KEGG or MetaCyc, so a group may be only a fragment of its pathway.

reaction | equation | compartment | EC | gene rule | PMID
Malic enzyme (NAD) | L-Malate + NAD+ => CO2 + NADH + Pyruvate | cytosol | 1.1.1.39 | EEJ40854_1 | -
Inorganic diphosphatase | H2O + Diphosphate => H+ + 2 Phosphate | cytosol | 3.6.1.1 | EEJ41152_1 or EEJ41516_1 | -
Inorganic triphosphatase | H2O + Inorganic triphosphate => H+ + Phosphate + Diphosphate | cytosol | 3.6.1.25 | EEJ41516_1 | -